One subsystem of Gut microbiome atlas model msp_1107, a genome-scale metabolic model of [Bacteroides] sp. CAG:1060 (metagenomic species pangenome msp_1107): 11 reactions.
The model file names no subsystems; reactions are grouped by the subsystem or pathway that their identifiers have in BiGG, VMH, KEGG or MetaCyc, so a group may be only a fragment of its pathway.

reaction | equation | compartment | EC | gene rule | PMID
Hexosaminidase | H2O + Chitobiose → 2 N-Acetyl-D-glucosamine | cytosol | 3.2.1.52 | - | -
D-Glucosamine 1-phosphate 1,6-phosphomutase | D-Glucosamine1-phosphate ⇌ D-Glucosamine phosphate | cytosol | 5.4.2.10, 5.4.2.2 | - | -
D-Glucosamine-6-phosphate ketol-isomerase(deaminating) | H2O + D-Glucosamine phosphate ⇌ NH3 + D-fructose-6-phosphate | cytosol | 3.5.99.6 | - | -
Acetyl-CoA:D-glucosamine-6-phosphate N-acetyltransferase | Acetyl-CoA + D-Glucosamine phosphate → CoA + H+ + N-Acetyl-D-glucosamine 6-phosphate | cytosol | 2.3.1.4 | - | -
UDP-N-acetyl-D-mannosamine:NAD+ 1-oxidoreductase | H2O + 2 NAD + UDP-N-acetyl-D-mannosamine → 2 NADH + 3 H+ + UDP-N-acetyl-D-mannosaminouronate | cytosol | 1.1.1.- | - | -
Acetyl-CoA:D-glucosamine-1-phosphate N-acetyltransferase | Acetyl-CoA + D-Glucosamine1-phosphate → CoA + H+ + N-Acetyl-D-glucosamine1-phosphate | cytosol | 2.3.1.157, 2.3.1.4 | - | -
UTP:N-acetyl-alpha-D-glucosamine-1-phosphate uridylyltransferase | UTP + N-Acetyl-D-glucosamine1-phosphate ⇌ PPi + UDP-N-acetylglucosamine | cytosol | 2.7.7.23 | - | -
Phosphoenolpyruvate:UDP-N-acetyl-D-glucosamine | UDP-N-acetylglucosamine + Phosphoenolpyruvate ⇌ Phosphate + H+ + UDP-N-acetylglucosamine enolpyruvate | cytosol | 2.5.1.7 | - | -
UDP-N-acetylmuramate:NADP+ oxidoreductase | NADH + H+ + UDP-N-acetylglucosamine enolpyruvate → NAD + UDP-MurNAc | cytosol | 1.1.1.158 | - | -
UDP-N-acetylmuramate:NADP+ oxidoreductase | NADPH + H+ + UDP-N-acetylglucosamine enolpyruvate → NADP + UDP-MurNAc | cytosol | 1.1.1.158 | - | -
rxn07476 | Undecaprenylphosphate + UDP-L-Ara4FN ⇌ UDP + Undecaprenyl phosphate alpha-L-Ara4FN | cytosol | 2.7.8.- | - | -

Subsystem: Amino sugar and nucleotide sugar metabolism